Glycosphingolipid biosynthesis - ganglio series in Xylella fastidiosa (strain Temecula1 / ATCC 700964)
Subsystem of Path2Models BMID000000141056, a genome-scale metabolic model of Xylella fastidiosa (strain Temecula1 / ATCC 700964). It holds 2 reactions and 1 gene.
The model assigns no subsystems; reactions are grouped by the KEGG pathway of their KEGG reaction, so a group may be only a fragment of its pathway. Arrows are two-way because the pipeline did not curate directions.

- H(+) + UDP + beta-D-GalNAc-(1->4)-[alpha-Neu5Ac-(2->3)]-beta-D-Gal-(1->4)-beta-D-Glc-(1<->1')-Cer <-> UDP-N-acetyl-alpha-D-galactosamine + alpha-N-acetylneuraminyl-(2->3)-alpha-D-galactosyl-(1->4)-beta-D-glucosyl-(1<->1)-ceramide in the intracellular. (N-Acetylneuraminyl)-galactosylglucosylceramide N-acetylgalactosaminyltransferase (EC 2.4.1.165, 2.4.1.92), encoded by PD1827.
- H2O + beta-D-GalNAc-(1->4)-[alpha-Neu5Ac-(2->3)]-beta-D-Gal-(1->4)-beta-D-Glc-(1<->1')-Cer <-> N-acetyl-D-galactosamine + alpha-N-acetylneuraminyl-(2->3)-alpha-D-galactosyl-(1->4)-beta-D-glucosyl-(1<->1)-ceramide in the intracellular. N-Acetyl-D-galactosaminyl-(N-acetylneuraminyl)-D-galactosyl-D- glucosylceramide N-acetylhexosaminohydrolase (EC 3.2.1.52), encoded by PD1827.